Xylan Metabolism in an organism or community that the file does not name
Subsystem of gapfilled (petemeng/metagenomics-best-practices), a genome-scale metabolic model of an organism or community that the file does not name. It holds 5 reactions and 4 genes.
The model file names no subsystems; reactions are grouped by the subsystem or pathway that their identifiers have in BiGG, VMH, KEGG or MetaCyc, so a group may be only a fragment of its pathway.

reaction | equation | compartment | EC | gene rule | PMID
GLCURS1: Alpha-glucuronidase, de-branching xylan | H2O + Xylan (4 backbone units, 1 glcur side chain) ⇌ D-Glucuronate + Xylotetraose | cytosol | - | SGB_016__k141_4162_16 | -
XYLOS1: Exo-xylosidase | 3 H2O + Xylotetraose ⇌ 4 D-Xylose | cytosol | - | SGB_016__k141_2287_5 or SGB_016__k141_41649_11 | -
XYLOS2: Exo-xylosidase | 2 H2O + Xylotriose ⇌ 3 D-Xylose | cytosol | - | SGB_016__k141_2287_5 or SGB_016__k141_41649_11 | -
XYLOS3: Exo-xylosidase | H2O + Xylobiose ⇌ 2 D-Xylose | cytosol | - | SGB_016__k141_2287_5 or SGB_016__k141_41649_11 | -
XYLe: Xylanase (endo-acting) (extracellular) | H2O + Xylan (8 backbone units, 2 glcur side chain) → 2 Xylan (4 backbone units, 1 glcur side chain) | extracellular space | - | SGB_016__k141_2323_16 | -

Genes: SGB_016__k141_4162_16, SGB_016__k141_2287_5, SGB_016__k141_41649_11, SGB_016__k141_2323_16